One subsystem of Path2Models BMID000000141862, a genome-scale metabolic model of Bacillus thuringiensis subsp. konkukian (strain 97-27): 13 reactions and 53 genes.
The model assigns no subsystems; reactions are grouped by the KEGG pathway of their KEGG reaction, so a group may be only a fragment of its pathway. Arrows are two-way because the pipeline did not curate directions.

reaction | equation | compartment | EC | gene rule | PMID
alpha-Pinene dehydrogenase | H2O + Myrtenol + an oxidized electron acceptor ⇌ AH2 + dioxygen + alpha-pinene | intracellular | 1.14.-.- | BT9727_1776 or BT9727_1844 or BT9727_2410 or BT9727_2414 | -
alpha-Pinene monooxygenase | H2O + pinocarveol ⇌ 2 H(+) + dioxygen + alpha-pinene + 2 e(-) | intracellular | 1.14.-.- | BT9727_1776 or BT9727_1844 or BT9727_2410 or BT9727_2414 | -
alpha-Pinene monooxygenase | H2O + alpha-pinene oxide + NAD(+) ⇌ H(+) + NADH(2-) + dioxygen + alpha-pinene | intracellular | 1.14.13.- | BT9727_3271 | -
Aldehyde:NAD+ oxidoreductase | H2O + perillyl aldehyde + NAD(+) ⇌ 2 H(+) + NADH(2-) + perillate | intracellular | 1.2.1.3 | BT9727_2591 or BT9727_3313 | -
perillic acid:CoA ligase (ADP-forming) | H2O + ADP + phosphate + Perillyl-CoA ⇌ CoA + perillate + ATP | intracellular | 6.2.1.- | BT9727_3198 | -
perillic acid:CoA ligase (AMP-forming) | diphosphate(3-) + AMP + H2O + Perillyl-CoA ⇌ CoA + perillate + ATP | intracellular | 6.2.1.- | BT9727_3198 | -
2,6-Dimethyl-5-methylene-3-oxo-heptanoyl-CoA C-acetyltransferase | CoA + 2,6-Dimethyl-5-methylene-3-oxo-heptanoyl-CoA ⇌ propionyl-CoA(4-) + 3-Isopropylbut-3-enoyl-CoA | intracellular | 2.3.1.- | BT9727_0464 or BT9727_0494 or BT9727_0497 or BT9727_0894 or BT9727_1128 or BT9727_1151 or BT9727_1236 or BT9727_1475 or BT9727_1705 or BT9727_1847 or BT9727_1896 or BT9727_1901 or BT9727_1907 or BT9727_1908 or BT9727_1975 or BT9727_2180 or BT9727_2346 or BT9727_2382 or BT9727_2445 or BT9727_2475 or BT9727_2482 or BT9727_2533 or BT9727_2555 or BT9727_2565 or BT9727_2588 or BT9727_2623 or BT9727_2677 or BT9727_2680 or BT9727_2681 or BT9727_2693 or BT9727_2702 or BT9727_2817 or BT9727_2859 or BT9727_2864 or BT9727_3135 or BT9727_3147 or BT9727_3258 or BT9727_3304 or BT9727_3384 or BT9727_3663 or BT9727_4083 or BT9727_4354 or BT9727_4392 or BT9727_4499 | -
3-Isopropylbut-3-enoyl-CoA thioesterase | H2O + 3-Isopropylbut-3-enoyl-CoA ⇌ 2 H(+) + CoA + 3-Isopropylbut-3-enoic acid | intracellular | 3.1.2.- | BT9727_5105 | -
R06397 | (3S)-3-isopropenyl-6-oxoheptanoate ⇌ (3S)-3-Isopropenyl-6-oxoheptanoyl-CoA | intracellular | 6.2.1.- | BT9727_3198 | -
(3R)-3-isopropenyl-6-oxoheptanoate:CoA ligase (ADP-forming) | H2O + ADP + phosphate + (3R)-3-Isopropenyl-6-oxoheptanoyl-CoA ⇌ CoA + ATP + (3R)-3-isopropenyl-6-oxoheptanoate | intracellular | 6.2.1.- | BT9727_3198 | -
(3R)-3-isopropenyl-6-oxoheptanoate:CoA ligase (AMP-forming) | diphosphate(3-) + AMP + H2O + (3R)-3-Isopropenyl-6-oxoheptanoyl-CoA ⇌ CoA + ATP + (3R)-3-isopropenyl-6-oxoheptanoate | intracellular | 6.2.1.- | BT9727_3198 | -
trans-2-Methyl-5-isopropylhexa-2,5-dienoate-CoA ligase | diphosphate(3-) + trans-2-Methyl-5-isopropylhexa-2,5-dienoyl-CoA + AMP ⇌ CoA + ATP + trans-2-Methyl-5-isopropylhexa-2,5-dienoic acid | intracellular | 6.2.1.- | BT9727_3198 | -
cis-2-Methyl-5-isopropylhexa-2,5-dienoate-CoA ligase | cis-2-Methyl-5-isopropylhexa-2,5-dienoyl-CoA + diphosphate(3-) + AMP ⇌ CoA + ATP + cis-2-Methyl-5-isopropylhexa-2,5-dienoic acid | intracellular | 6.2.1.- | BT9727_3198 | -

Genes: BT9727_1776, BT9727_1844, BT9727_2410, BT9727_2414, BT9727_3271, BT9727_2591, BT9727_3313, BT9727_3198, BT9727_0464, BT9727_0494, BT9727_0497, BT9727_0894, BT9727_1128, BT9727_1151, BT9727_1236, BT9727_1475, BT9727_1705, BT9727_1847, BT9727_1896, BT9727_1901, BT9727_1907, BT9727_1908, BT9727_1975, BT9727_2180, BT9727_2346, BT9727_2382, BT9727_2445, BT9727_2475, BT9727_2482, BT9727_2533, BT9727_2555, BT9727_2565, BT9727_2588, BT9727_2623, BT9727_2677, BT9727_2680, BT9727_2681, BT9727_2693, BT9727_2702, BT9727_2817, BT9727_2859, BT9727_2864, BT9727_3135, BT9727_3147, BT9727_3258, BT9727_3304, BT9727_3384, BT9727_3663, BT9727_4083, BT9727_4354, BT9727_4392, BT9727_4499, BT9727_5105

Subsystem: Limonene and pinene degradation